De Novo Triacylglycerol Biosynthesis TG(8:0/21:0/i-18:0) (SMP0037332, PW038235)

Organism: Homo sapiens
Category: Metabolic

Steps:
1. NADH + Dihydroxyacetone phosphate + Hydrogen Ion => NAD + Glycerol 3-phosphate; catalyst: Glycerol-3-phosphate dehydrogenase [NAD(+)], cytoplasmic (GPD1)
2. Octanoyl-CoA + Glycerol 3-phosphate => Coenzyme A + LPA(8:0/0:0); catalyst: Glycerol-3-phosphate acyltransferase 1, mitochondrial (GPAM)
3. LPA(8:0/0:0) + Heneicosanoyl-CoA => Coenzyme A + PA(8:0/21:0); catalyst: 1-acyl-sn-glycerol-3-phosphate acyltransferase alpha (AGPAT1)
4. PA(8:0/21:0) + Water => Phosphate + DG(8:0/21:0/0:0); catalyst: Phosphatidate phosphatase LPIN1 (LPIN1)
5. Isooctadecanoyl-CoA + DG(8:0/21:0/0:0) => Coenzyme A + TG(8:0/21:0/i-18:0); catalyst: Diacylglycerol O-acyltransferase 1 (DGAT1)

Linked pathways:
Glycolysis via Dihydroxyacetone phosphate

Proteins:
Glycerol-3-phosphate acyltransferase 1, mitochondrial (GPAM, Q9HCL2); Glycerol-3-phosphate dehydrogenase [NAD(+)], cytoplasmic (GPD1, P21695); 1-acyl-sn-glycerol-3-phosphate acyltransferase alpha (AGPAT1, Q99943); Diacylglycerol O-acyltransferase 1 (DGAT1, O75907); Phosphatidate phosphatase LPIN1 (LPIN1, Q14693)

Metabolites:
Coenzyme A; DG(8:0/21:0/0:0); Dihydroxyacetone phosphate; Glycerol 3-phosphate; Heneicosanoyl-CoA; Hydrogen Ion; Isooctadecanoyl-CoA; LPA(8:0/0:0); NAD; NADH; Octanoyl-CoA; PA(8:0/21:0); Phosphate; TG(8:0/21:0/i-18:0); Water

Description:
A triglyceride (TG, triacylglycerol, TAG, or triacylglyceride) is an ester derived from glycerol and three fatty acids. Triglycerides are the main constituents of body fat in humans and other animals, as well as vegetable fat. They are also present in the blood to enable the bidirectional transference of adipose fat and blood glucose from the liver, and are a major component of human skin oils. (Wikipedia) De novo biosynthesis of triglycerides is also known as the phosphatidic acid pathway, and it is mainly associated with the liver and adipose tissue. All membrane-localized enzymes are coloured dark green in the image. First, dihydroxyacetone phosphate (or glycerone phosphate) from glycolysis is used by the cytosolic enzyme glycerol-3-phosphate dehydrogenase [NAD(+)] to synthesize sn-glycerol 3-phosphate. Second, the mitochondrial outer membrane enzyme glycerol-3-phosphate acyltransferase esterifies an acyl-group to the sn-1 position of sn-glycerol 3-phosphate to form 1-acyl-sn-glycerol 3-phosphate (lysophosphatidic acid or LPA). The next three steps are localized to the endoplasmic reticulum membrane. The enzyme 1-acyl-sn-glycerol-3-phosphate acyltransferase converts LPA into phosphatidic acid (1,2-diacyl-sn-glycerol 3-phosphate) by esterifying an acyl-group to the sn-2 position of the glycerol backbone. Next, magnesium-dependent phosphatidate phosphatase catalyzes the conversion of phosphatidic acid into diacylglycerol. Last, the enzyme diacylglycerol O-acyltransferase synthesizes triacylglycerol from diacylglycerol and a fatty acyl-CoA.

References:
PMID 18238778, PMID 21873652, PMID 16214399, PMID 8944226, PMID 24549054, PMID 7772607, PMID 14702039, PMID 17974005